One subsystem of Gut microbiome atlas model msp_1125, a genome-scale metabolic model of Eggerthella sp. CAG:368 (metagenomic species pangenome msp_1125): 5 reactions.
The model file names no subsystems; reactions are grouped by the subsystem or pathway that their identifiers have in BiGG, VMH, KEGG or MetaCyc, so a group may be only a fragment of its pathway.

1. myo-Inositol:NAD+ 2-oxidoreductase, EC 1.1.1.18
   NADH + H+ + 2-Inosose → NAD + L-Inositol  (cytosol)

2. dTTP:alpha-D-glucose-1-phosphate thymidylyltransferase, EC 2.7.7.24, 2.7.7.33
   Glucose-1-phosphate + TTP ⇌ PPi + dTDPglucose  (cytosol)

3. dTDPglucose 4,6-hydro-lyase, EC 4.2.1.46
   dTDPglucose → H2O + dTDP-4-oxo-6-deoxy-D-glucose  (cytosol)

4. dTDP-4-dehydro-6-deoxy-D-glucose 3,5-epimerase, EC 5.1.3.13
   dTDP-4-oxo-6-deoxy-D-glucose ⇌ dTDP-4-oxo-L-rhamnose  (cytosol)

5. dTDP-6-deoxy-L-mannose:NADP+ 4-oxidoreductase, EC 1.1.1.133
   NADPH + H+ + dTDP-4-oxo-L-rhamnose → NADP + dTDP-rhamnose  (cytosol)

Subsystem: Streptomycin biosynthesis